# Cardiolipin Biosynthesis CL(22:5(7Z,10Z,13Z,16Z,19Z)/16:1(9Z)/20:3(11Z,14Z,17Z)/22:5(4Z,7Z,10Z,13Z,16Z)) (SMP0317097)

Organism: Mus musculus
Category: Metabolite Pathway / Metabolic

## Summary
Cardiolipin (CL) is an important component of the inner mitochondrial membrane where it constitutes about 20% of the total lipid composition. It is essential for the optimal function of numerous enzymes that are involved in mitochondrial energy metabolism (Wikipedia). Cardiolipin biosynthesis occurs mainly in the mitochondria, but there also exists an alternative synthesis route for CDP-diacylglycerol that takes place in the endoplasmic reticulum. This second route may supplement this pathway. All membrane-localized enzymes are coloured dark green in the image. First, dihydroxyacetone phosphate (or glycerone phosphate) from glycolysis is used by the cytosolic enzyme glycerol-3-phosphate dehydrogenase [NAD(+)] to synthesize sn-glycerol 3-phosphate. Second, the mitochondrial outer membrane enzyme glycerol-3-phosphate acyltransferase esterifies an acyl-group to the sn-1 position of sn-glycerol 3-phosphate to form 1-acyl-sn-glycerol 3-phosphate (lysophosphatidic acid or LPA). Third, the enzyme 1-acyl-sn-glycerol-3-phosphate acyltransferase converts LPA into phosphatidic acid (PA or 1,2-diacyl-sn-glycerol 3-phosphate) by esterifying an acyl-group to the sn-2 position of the glycerol backbone. PA is then transferred to the inner mitochondrial membrane to continue cardiolipin synthesis. Fourth, magnesium-dependent phosphatidate cytidylyltransferase catalyzes the conversion of PA into CDP-diacylglycerol. Fifth, CDP-diacylglycerol--glycerol-3-phosphate 3-phosphatidyltransferase synthesizes phosphatidylglycerophosphate (PGP). Sixth, phosphatidylglycerophosphatase and protein-tyrosine phosphatase dephosphorylates PGP to form phosphatidylglycerol (PG). Last, cardiolipin synthase catalyzes the synthesis of cardiolipin by transferring a phosphatidyl group from a second CDP-diacylglycerol to PG. It requires a divalent metal cation cofactor.

## Reactions among these elements
1. Dihydroxyacetone phosphate + NADH => Glycerol 3-phosphate + NAD; catalysed by Glycerol-3-phosphate dehydrogenase [NAD(+)], cytoplasmic (Gpd1)
2. Clupanodonoyl-CoA + Glycerol 3-phosphate => Coenzyme A + LysoPA(22:5(7Z,10Z,13Z,16Z,19Z)/0:0); catalysed by Glycerol-3-phosphate acyltransferase (Gpam)
3. LysoPA(22:5(7Z,10Z,13Z,16Z,19Z)/0:0) + Palmitoleyl-CoA => PA(22:5(7Z,10Z,13Z,16Z,19Z)/16:1(9Z)) + Coenzyme A; catalysed by 1-Acyl-sn-glycerol-3-phosphate acyltransferase epsilon (Agpat5)
4. Cytidine triphosphate + PA(22:5(7Z,10Z,13Z,16Z,19Z)/16:1(9Z)) => Pyrophosphate + CDP-DG(22:5(7Z,10Z,13Z,16Z,19Z)/16:1(9Z)); catalysed by Phosphatidate cytidylyltransferase 2 (Cds2)
5. CDP-DG(22:5(7Z,10Z,13Z,16Z,19Z)/16:1(9Z)) + Glycerol 3-phosphate => PGP(22:5(7Z,10Z,13Z,16Z,19Z)/16:1(9Z)) + Cytidine monophosphate; catalysed by CDP-diacylglycerol--glycerol-3-phosphate 3-phosphatidyltransferase, mitochondrial (Pgs1)

## Proteins
Glycerol-3-phosphate dehydrogenase [NAD(+)], cytoplasmic (Gpd1, P13707); Glycerol-3-phosphate dehydrogenase [NAD(+)], cytoplasmic (Gpd1, Q5DTS5); 1-Acyl-sn-glycerol-3-phosphate acyltransferase epsilon (Agpat5, Q9D1E8); 1-acyl-sn-glycerol-3-phosphate acyltransferase epsilon (Agpat5, Q8CGN6); Phosphatidate cytidylyltransferase 2 (Cds2, Q99L43); Phosphatidate cytidylyltransferase 2 (Cds2, Q6NSU1); CDP-diacylglycerol--glycerol-3-phosphate 3-phosphatidyltransferase, mitochondrial (Pgs1, Q8BHF7); CDP-diacylglycerol--glycerol-3-phosphate 3-phosphatidyltransferase, mitochondrial (Pgs1, Q8R4R7); Phosphatidylglycerophosphatase and protein-tyrosine phosphatase 1 (Ptpmt1, Q66GT5); Phosphatidylglycerophosphatase and protein-tyrosine phosphatase 1 (Ptpmt1, Q9D622); Glycerol-3-phosphate acyltransferase; Cardiolipin synthase

## Genes in the diagram
Gpam, Crls1

## Metabolites
CDP-DG(22:5(7Z,10Z,13Z,16Z,19Z)/16:1(9Z)); Clupanodonoyl-CoA; Coenzyme A; Cytidine monophosphate; Cytidine triphosphate; Dihydroxyacetone phosphate; Glycerol 3-phosphate; Hydrogen Ion; LysoPA(22:5(7Z,10Z,13Z,16Z,19Z)/0:0); NAD; NADH; PA(22:5(7Z,10Z,13Z,16Z,19Z)/16:1(9Z)); Palmitoleyl-CoA; PG(16:0/16:0); PGP(22:5(7Z,10Z,13Z,16Z,19Z)/16:1(9Z)); Phosphate; Pyrophosphate; Water

## References
PMID 3027100, PMID 3755721, PMID 3015943, PMID 1721057, PMID 16682971, PMID 16141072